blankName (saracardoso/Metabolic_Models): Leukotriene metabolism (part 2 of 2)
Organism: Homo sapiens
169 reactions and 205 genes.

83. MAR01165, EC 1.1.1.35, 1.1.1.211
   3(S),12(R)-dihydroxy-5-oxo-eicosa-(8E,10E,14Z)-trienoyl-CoA + NAD+ → 3,5-dioxo-12(R)-hydroxy-eicosa-(8E,10E,14Z)-trienoyl-CoA + H+ + NADH  (mitochondria)
   Genes: HSD17B10 and HADHA and HADH
   Evidence: PMID 7649996

84. MAR01167, EC 2.3.1.16, 1.1.1.211
   3,5-dioxo-12(R)-hydroxy-eicosa-(8E,10E,14Z)-trienoyl-CoA + CoA → 3-oxo-10(R)-hydroxy-octadeca-(6E,8E,12Z)-trienoyl-CoA + acetyl-CoA  (mitochondria)
   Genes: HADHA and HADHB and ACAA2
   Evidence: PMID 7649996

85. MAR01170, EC 3.1.2.2
   3-oxo-10(R)-hydroxy-octadeca-(6E,8E,12Z)-trienoyl-CoA + H2O → 3-oxo-10(R)-hydroxy-octadeca-(6E,8E,12Z)-trienoate + CoA + H+  (mitochondria)
   Genes: ACOT7 or ACOT2 or BAAT or ACOT4 or ACOT1 or ACOT6
   Evidence: PMID 11673457

86. MAR01162, EC 1.3.3.6
   5-oxo-12(R)-hydroxy-eicosa-(8E,10E,14Z)-trienoyl-CoA + O2 → 5-oxo-12(R)-hydroxy-eicosa-(2E,8E,10E,14Z)-tetraenoyl-CoA + H2O2  (peroxisome)
   Genes: ACOX3 or ACOX1
   Evidence: PMID 7649996

87. MAR01164, EC 4.2.1.17
   5-oxo-12(R)-hydroxy-eicosa-(2E,8E,10E,14Z)-tetraenoyl-CoA + H2O → 3(S),12(R)-dihydroxy-5-oxo-eicosa-(8E,10E,14Z)-trienoyl-CoA  (peroxisome)
   Genes: HADHA and EHHADH and ECI1 and ECI2
   Evidence: PMID 7649996

88. MAR01166, EC 1.1.1.35, 1.1.1.211
   3(S),12(R)-dihydroxy-5-oxo-eicosa-(8E,10E,14Z)-trienoyl-CoA + NAD+ → 3,5-dioxo-12(R)-hydroxy-eicosa-(8E,10E,14Z)-trienoyl-CoA + H+ + NADH  (peroxisome)
   Genes: ACAA1 and EHHADH and HSD17B4
   Evidence: PMID 7649996

89. MAR01168, EC 2.3.1.16
   3,5-dioxo-12(R)-hydroxy-eicosa-(8E,10E,14Z)-trienoyl-CoA + CoA → 3-oxo-10(R)-hydroxy-octadeca-(6E,8E,12Z)-trienoyl-CoA + acetyl-CoA  (peroxisome)
   Genes: ACAA1 and MYO5B
   Evidence: PMID 7649996

90. MAR01171, EC 3.1.2.2
   3-oxo-10(R)-hydroxy-octadeca-(6E,8E,12Z)-trienoyl-CoA + H2O → 3-oxo-10(R)-hydroxy-octadeca-(6E,8E,12Z)-trienoate + CoA + H+  (peroxisome)
   Genes: ACOT7 or ACOT2 or BAAT or ACOT4 or ACOT1 or ACOT6
   Evidence: PMID 11673457

91. MAR01186
   5-oxo-(6E)-12-epi-LTB4 ⇌ 5-oxo-12-HETE  (cytosol)
   Evidence: PMID 1326548, 7929234

92. MAR01190, EC 1.1.1.184
   5-oxo-(6E)-12-epi-LTB4 + H+ + NADPH ⇌ 6-trans-12-epi-LTB4 + NADP+  (cytosol)
   Genes: DHRS4 or CBR1 or CBR3
   Evidence: PMID 9694844

93. MAR01191, EC 1.1.1.184
   5-oxo-(6E)-12-epi-LTB4 + H+ + NADPH ⇌ 6-trans-12-epi-LTB4 + NADP+  (mitochondria)
   Genes: DHRS4 or CBR1 or CBR3
   Evidence: PMID 9694844

94. MAR01192, EC 1.1.1.184
   5-oxo-(6E)-12-epi-LTB4 + H+ + NADPH ⇌ 6-trans-12-epi-LTB4 + NADP+  (peroxisome)
   Genes: DHRS4 or CBR1 or CBR3
   Evidence: PMID 9694844

95. MAR01193, EC 1.14.14.1
   5-oxo-(6E)-12-epi-LTB4 + H+ + NADPH ⇌ 6,7-dihydro-5-oxo-12-epi-LTB4 + NADP+  (cytosol)
   Genes: CYP3A43 or CYP2D6 or CYP3A5 or CYP2C18 or CYP2E1 or CYP2J2 or CYP19A1 or CYP1B1 or CYP2C9 or CYP2C8 or CYP1A1 or CYP1A2 or CYP4B1 or CYP2U1 or CYP3A4 or CYP3A7 or CYP2C19 or CYP2S1 or CYP4F11 or CYP4Z1 or CYP4F12 or CYP4X1 or CYP4F8 or CYP2B6 or CYP2F1 or CYP2A13 or CYP2A7 or CYP2A6 or CYP3A7-CYP3A51P
   Evidence: PMID 9694844

96. MAR01197
   6,7-dihydro-12-epi-LTB4 + NADP+ ⇌ 6,7-dihydro-5-oxo-12-epi-LTB4 + H+ + NADPH  (cytosol)

97. MAR01200, EC 6.2.1.3
   5-oxo-12(S)-hydroxy-eicosa-(8E,10E,14Z)-trienoyl-CoA + AMP + PPi ⇌ 6,7-dihydro-5-oxo-12-epi-LTB4 + ATP + CoA  (cytosol)
   Genes: ACSL4 or ACSBG1 or ACSL3 or ACSBG2 or SLC27A2 or ACSL1 or ACSL6 or ACSL5 or MEIKIN
   Evidence: PMID 9784915

98. MAR01194, EC 1.14.14.1
   5-oxo-(6E)-12-epi-LTB4 + H+ + NADPH ⇌ 6,7-dihydro-5-oxo-12-epi-LTB4 + NADP+  (mitochondria)
   Genes: CYP3A43 or CYP2D6 or CYP3A5 or CYP2C18 or CYP2E1 or CYP2J2 or CYP19A1 or CYP1B1 or CYP2C9 or CYP2C8 or CYP1A1 or CYP1A2 or CYP4B1 or CYP2U1 or CYP3A4 or CYP3A7 or CYP2C19 or CYP2S1 or CYP4F11 or CYP4Z1 or CYP4F12 or CYP4X1 or CYP4F8 or CYP2B6 or CYP2F1 or CYP2A13 or CYP2A7 or CYP2A6 or CYP3A7-CYP3A51P
   Evidence: PMID 9694844

99. MAR01198
   6,7-dihydro-12-epi-LTB4 + NADP+ ⇌ 6,7-dihydro-5-oxo-12-epi-LTB4 + H+ + NADPH  (mitochondria)

100. MAR01201, EC 6.2.1.3
   5-oxo-12(S)-hydroxy-eicosa-(8E,10E,14Z)-trienoyl-CoA + AMP + PPi ⇌ 6,7-dihydro-5-oxo-12-epi-LTB4 + ATP + CoA  (mitochondria)
   Genes: ACSL4 or ACSBG1 or ACSL3 or ACSBG2 or SLC27A2 or ACSL1 or ACSL6 or ACSL5 or MEIKIN
   Evidence: PMID 9784915

101. MAR01195, EC 1.14.14.1
   5-oxo-(6E)-12-epi-LTB4 + H+ + NADPH ⇌ 6,7-dihydro-5-oxo-12-epi-LTB4 + NADP+  (endoplasmic reticulum)
   Genes: CYP3A43 or CYP2D6 or CYP3A5 or CYP2C18 or CYP2E1 or CYP2J2 or CYP19A1 or CYP1B1 or CYP2C9 or CYP2C8 or CYP1A1 or CYP1A2 or CYP4B1 or CYP2U1 or CYP3A4 or CYP3A7 or CYP2C19 or CYP2S1 or CYP4F11 or CYP4Z1 or CYP4F12 or CYP4X1 or CYP4F8 or CYP2B6 or CYP2F1 or CYP2A13 or CYP2A7 or CYP2A6 or CYP3A7-CYP3A51P
   Evidence: PMID 9694844

102. MAR01202, EC 6.2.1.3
   5-oxo-12(S)-hydroxy-eicosa-(8E,10E,14Z)-trienoyl-CoA + AMP + PPi ⇌ 6,7-dihydro-5-oxo-12-epi-LTB4 + ATP + CoA  (endoplasmic reticulum)
   Genes: ACSL4 or ACSBG1 or ACSL3 or ACSBG2 or SLC27A2 or ACSL1 or ACSL6 or ACSL5 or MEIKIN
   Evidence: PMID 9784915

103. MAR01196, EC 1.14.14.1
   5-oxo-(6E)-12-epi-LTB4 + H+ + NADPH ⇌ 6,7-dihydro-5-oxo-12-epi-LTB4 + NADP+  (peroxisome)
   Genes: CYP3A43 or CYP2D6 or CYP3A5 or CYP2C18 or CYP2E1 or CYP2J2 or CYP19A1 or CYP1B1 or CYP2C9 or CYP2C8 or CYP1A1 or CYP1A2 or CYP4B1 or CYP2U1 or CYP3A4 or CYP3A7 or CYP2C19 or CYP2S1 or CYP4F11 or CYP4Z1 or CYP4F12 or CYP4X1 or CYP4F8 or CYP2B6 or CYP2F1 or CYP2A13 or CYP2A7 or CYP2A6 or CYP3A7-CYP3A51P
   Evidence: PMID 9694844

104. MAR01199
   6,7-dihydro-12-epi-LTB4 + NADP+ ⇌ 6,7-dihydro-5-oxo-12-epi-LTB4 + H+ + NADPH  (peroxisome)

105. MAR01203, EC 6.2.1.3
   5-oxo-12(S)-hydroxy-eicosa-(8E,10E,14Z)-trienoyl-CoA + AMP + PPi ⇌ 6,7-dihydro-5-oxo-12-epi-LTB4 + ATP + CoA  (peroxisome)
   Genes: ACSL4 or ACSBG1 or ACSL3 or ACSBG2 or SLC27A2 or ACSL1 or ACSL6 or ACSL5 or MEIKIN
   Evidence: PMID 9784915

106. MAR01204, EC 1.3.3.6
   5-oxo-12(S)-hydroxy-eicosa-(8E,10E,14Z)-trienoyl-CoA + O2 → 5-oxo-12(S)-hydroxy-eicosa-(2E,8E,10E,14Z)-tetraenoyl-CoA + H2O2  (mitochondria)
   Genes: ACOX3 or ACOX1
   Evidence: PMID 7649996

107. MAR01206, EC 4.2.1.17
   5-oxo-12(S)-hydroxy-eicosa-(2E,8E,10E,14Z)-tetraenoyl-CoA + H2O → 3(S),12(S)-dihydroxy-5-oxo-eicosa-(8E,10E,14Z)-trienoyl-CoA  (mitochondria)
   Genes: HADHA and EHHADH and ECHS1
   Evidence: PMID 7649996

108. MAR01208, EC 1.1.1.35, 1.1.1.211
   3(S),12(S)-dihydroxy-5-oxo-eicosa-(8E,10E,14Z)-trienoyl-CoA + NAD+ → 3,5-dioxo-12(S)-hydroxy-eicosa-(8E,10E,14Z)-trienoyl-CoA + H+ + NADH  (mitochondria)
   Genes: HSD17B10 and HADHA and HADH
   Evidence: PMID 7649996

109. MAR01210, EC 2.3.1.16, 1.1.1.211
   3,5-dioxo-12(S)-hydroxy-eicosa-(8E,10E,14Z)-trienoyl-CoA + CoA → 3-oxo-10(S)-hydroxy-octadeca-(6E,8E,12Z)-trienoyl-CoA + acetyl-CoA  (mitochondria)
   Genes: HADHA and HADHB and ACAA2
   Evidence: PMID 7649996

110. MAR01212, EC 3.1.2.2
   3-oxo-10(S)-hydroxy-octadeca-(6E,8E,12Z)-trienoyl-CoA + H2O → 3-oxo-10(S)-hydroxy-octadeca-(6E,8E,12Z)-trienoate + CoA + H+  (mitochondria)
   Genes: ACOT7 or ACOT2 or BAAT or ACOT4 or ACOT1 or ACOT6
   Evidence: PMID 11673457

111. MAR01205, EC 1.3.3.6
   5-oxo-12(S)-hydroxy-eicosa-(8E,10E,14Z)-trienoyl-CoA + O2 → 5-oxo-12(S)-hydroxy-eicosa-(2E,8E,10E,14Z)-tetraenoyl-CoA + H2O2  (peroxisome)
   Genes: ACOX3 or ACOX1
   Evidence: PMID 7649996

112. MAR01207, EC 4.2.1.17
   5-oxo-12(S)-hydroxy-eicosa-(2E,8E,10E,14Z)-tetraenoyl-CoA + H2O → 3(S),12(S)-dihydroxy-5-oxo-eicosa-(8E,10E,14Z)-trienoyl-CoA  (peroxisome)
   Genes: HADHA and EHHADH and ECI1 and ECI2
   Evidence: PMID 7649996

113. MAR01209, EC 1.1.1.35, 1.1.1.211
   3(S),12(S)-dihydroxy-5-oxo-eicosa-(8E,10E,14Z)-trienoyl-CoA + NAD+ → 3,5-dioxo-12(S)-hydroxy-eicosa-(8E,10E,14Z)-trienoyl-CoA + H+ + NADH  (peroxisome)
   Genes: ACAA1 and EHHADH and HSD17B4
   Evidence: PMID 7649996

114. MAR01211, EC 2.3.1.16
   3,5-dioxo-12(S)-hydroxy-eicosa-(8E,10E,14Z)-trienoyl-CoA + CoA → 3-oxo-10(S)-hydroxy-octadeca-(6E,8E,12Z)-trienoyl-CoA + acetyl-CoA  (peroxisome)
   Genes: ACAA1 and MYO5B
   Evidence: PMID 7649996

115. MAR01213, EC 3.1.2.2
   3-oxo-10(S)-hydroxy-octadeca-(6E,8E,12Z)-trienoyl-CoA + H2O → 3-oxo-10(S)-hydroxy-octadeca-(6E,8E,12Z)-trienoate + CoA + H+  (peroxisome)
   Genes: ACOT7 or ACOT2 or BAAT or ACOT4 or ACOT1 or ACOT6
   Evidence: PMID 11673457

116. MAR01245, EC 1.1.1.184
   20-COOH-10,11-dihydro-LTB4 + NADP+ → 20-COOH-LTB4 + H+ + NADPH  (mitochondria)
   Genes: DHRS4 or CBR1 or CBR3
   Evidence: PMID 9862787, 8847485

117. MAR01133, EC 1.2.1.3
   20-COOH-LTB4 + 2 H+ + NADH → 20-oxo-LTB4 + H2O + NAD+  (mitochondria)
   Genes: ALDH3A2 or ALDH2 or ALDH1B1 or ALDH9A1 or ALDH7A1
   Evidence: PMID 9799565, 9862787, 11368003 Closed in the default model.

118. MAR01247
   20-COOH-LTB4 + CoA + FAD + H2O + NAD+ → 18-COOH-LTB4 + acetyl-CoA + FADH2 + H+ + NADH  (mitochondria)

119. MAR01249, EC 6.2.1.3
   20-COOH-LTB4 + ATP + CoA ⇌ 20-CoA-20-oxo-LTB4 + AMP + PPi  (mitochondria)
   Genes: ACSL4 or ACSBG1 or ACSL3 or ACSBG2 or SLC27A2 or ACSL1 or ACSL6 or ACSL5 or MEIKIN
   Evidence: PMID 9784915

120. MAR01253, EC 1.3.3.6
   20-CoA-20-oxo-LTB4 + O2 → (18E)-20-oxo-20-CoA-LTB4 + H2O2  (mitochondria)
   Genes: ACOX3 or ACOX1
   Evidence: PMID 12054595

121. MAR01255, EC 4.2.1.17
   (18E)-20-oxo-20-CoA-LTB4 + H2O → 20-CoA-20-oxo-18r-hydroxy-LTB4  (mitochondria)
   Genes: HADHA and EHHADH and ECHS1
   Evidence: PMID 12054595

122. MAR01257, EC 1.1.1.35, 1.1.1.211
   20-CoA-20-oxo-18r-hydroxy-LTB4 + NAD+ → 18,20-dioxo-20-CoA-LTB4 + H+ + NADH  (mitochondria)
   Genes: HSD17B10 and HADHA and HADH
   Evidence: PMID 12054595

123. MAR01259, EC 2.3.1.16, 1.1.1.211
   18,20-dioxo-20-CoA-LTB4 + CoA → 18-CoA-18-oxo-dinor-LTB4 + acetyl-CoA  (mitochondria)
   Genes: HADHA and HADHB and ACAA2
   Evidence: PMID 12054595

124. MAR01261, EC 3.1.2.2
   18-CoA-18-oxo-dinor-LTB4 + H2O → CoA + H+ + omega-carboxy-trinor-LTB4  (mitochondria)
   Genes: ACOT7 or ACOT2 or BAAT or ACOT4 or ACOT1 or ACOT6
   Evidence: PMID 11673457

125. MAR01246, EC 1.1.1.184
   20-COOH-10,11-dihydro-LTB4 + NADP+ → 20-COOH-LTB4 + H+ + NADPH  (peroxisome)
   Genes: DHRS4 or CBR1 or CBR3
   Evidence: PMID 9862787, 8847485 Closed in the default model.

126. MAR01251, EC 6.2.1.3
   20-COOH-LTB4 + ATP + CoA ⇌ 20-CoA-20-oxo-LTB4 + AMP + PPi  (peroxisome)
   Genes: ACSL4 or ACSBG1 or ACSL3 or ACSBG2 or SLC27A2 or ACSL1 or ACSL6 or ACSL5 or MEIKIN
   Evidence: PMID 9784915

127. MAR01254, EC 1.3.3.6
   20-CoA-20-oxo-LTB4 + O2 → (18E)-20-oxo-20-CoA-LTB4 + H2O2  (peroxisome)
   Genes: ACOX3 or ACOX1
   Evidence: PMID 12054595

128. MAR01256, EC 4.2.1.17
   (18E)-20-oxo-20-CoA-LTB4 + H2O → 20-CoA-20-oxo-18r-hydroxy-LTB4  (peroxisome)
   Genes: HADHA and EHHADH and ECI1 and ECI2
   Evidence: PMID 12054595

129. MAR01258, EC 1.1.1.35, 1.1.1.211
   20-CoA-20-oxo-18r-hydroxy-LTB4 + NAD+ → 18,20-dioxo-20-CoA-LTB4 + H+ + NADH  (peroxisome)
   Genes: ACAA1 and EHHADH and HSD17B4
   Evidence: PMID 12054595

130. MAR01260, EC 2.3.1.16
   18,20-dioxo-20-CoA-LTB4 + CoA → 18-CoA-18-oxo-dinor-LTB4 + acetyl-CoA  (peroxisome)
   Genes: ACAA1 and MYO5B
   Evidence: PMID 12054595

131. MAR01262, EC 3.1.2.2
   18-CoA-18-oxo-dinor-LTB4 + H2O → CoA + H+ + omega-carboxy-trinor-LTB4  (peroxisome)
   Genes: ACOT7 or ACOT2 or BAAT or ACOT4 or ACOT1 or ACOT6
   Evidence: PMID 11673457

132. MAR01250, EC 6.2.1.3
   20-COOH-LTB4 + ATP + CoA → 20-CoA-20-oxo-LTB4 + AMP + PPi  (endoplasmic reticulum)
   Genes: ACSL4 or ACSBG1 or ACSL3 or ACSBG2 or SLC27A2 or ACSL1 or ACSL6 or ACSL5 or MEIKIN
   Evidence: PMID 9784915 Closed in the default model.

133. MAR01263, EC 6.2.1.3
   10,11-dihydro-LTB4-CoA + AMP + PPi → 10,11-dihydro-LTB4 + ATP + CoA  (cytosol)
   Genes: ACSL4 or ACSBG1 or ACSL3 or ACSBG2 or SLC27A2 or ACSL1 or ACSL6 or ACSL5 or MEIKIN
   Evidence: PMID 9784915 Closed in the default model.

134. MAR01264, EC 6.2.1.3
   10,11-dihydro-LTB4-CoA + AMP + PPi → 10,11-dihydro-LTB4 + ATP + CoA  (mitochondria)
   Genes: ACSL4 or ACSBG1 or ACSL3 or ACSBG2 or SLC27A2 or ACSL1 or ACSL6 or ACSL5 or MEIKIN
   Evidence: PMID 9784915 Closed in the default model.

135. MAR01265, EC 6.2.1.3
   10,11-dihydro-LTB4-CoA + AMP + PPi → 10,11-dihydro-LTB4 + ATP + CoA  (endoplasmic reticulum)
   Genes: ACSL4 or ACSBG1 or ACSL3 or ACSBG2 or SLC27A2 or ACSL1 or ACSL6 or ACSL5 or MEIKIN
   Evidence: PMID 9784915 Closed in the default model.

136. MAR01235, EC 1.14.13.30
   10,11-dihydro-LTB4 + H+ + NADPH + O2 → 20-OH-10,11-dihydro-LTB4 + H2O + NADP+  (endoplasmic reticulum)
   Genes: CYP4F11 or CYP4F22 or CYP4F2 or CYP4F8 or CYP4F3
   Evidence: PMID 9862787, 8244977 Closed in the default model.

137. MAR01237, EC 1.14.13.30
   20-OH-10,11-dihydro-LTB4 + H+ + NADPH + O2 → 10,11-dihydro-20-dihydroxy-LTB4 + H2O + NADP+  (endoplasmic reticulum)
   Genes: CYP4F11 or CYP4F22 or CYP4F2 or CYP4F8 or CYP4F3
   Evidence: PMID 9862787, 8244977 Closed in the default model.

138. MAR01239, EC 1.14.13.30
   10,11-dihydro-20-dihydroxy-LTB4 + H+ + NADPH + O2 → 10,11-dihydro-20-trihydroxy-LTB4 + H2O + NADP+  (endoplasmic reticulum)
   Genes: CYP4F11 or CYP4F22 or CYP4F2 or CYP4F8 or CYP4F3
   Evidence: PMID 9862787, 8244977 Closed in the default model.

139. MAR01266, EC 6.2.1.3
   10,11-dihydro-LTB4-CoA + AMP + PPi → 10,11-dihydro-LTB4 + ATP + CoA  (peroxisome)
   Genes: ACSL4 or ACSBG1 or ACSL3 or ACSBG2 or SLC27A2 or ACSL1 or ACSL6 or ACSL5 or MEIKIN
   Evidence: PMID 9784915 Closed in the default model.

140. MAR01270, EC 1.3.3.6
   10,11-dihydro-LTB4-CoA + O2 → 5(S),12(R)-dihydroxy-eicosa-2,8-trans-6,14-cis-tetraenoyl-CoA + H2O2  (mitochondria)
   Genes: ACOX3 or ACOX1
   Evidence: PMID 11368003, 9862787

141. MAR01272, EC 4.2.1.17
   5(S),12(R)-dihydroxy-eicosa-2,8-trans-6,14-cis-tetraenoyl-CoA + H2O → 3(S),5(S),12(R)-trihydroxy-eicosa-8-trans-6,14-cis-trienoyl-CoA  (mitochondria)
   Genes: HADHA and EHHADH and ECHS1
   Evidence: PMID 11368003, 9862787

142. MAR01274, EC 1.1.1.35, 1.1.1.211
   3(S),5(S),12(R)-trihydroxy-eicosa-8-trans-6,14-cis-trienoyl-CoA + NAD+ → 3-oxo-5(S),12(R)-dihydroxy-eicosa-8-trans-6,14-cis-trienoyl-CoA + H+ + NADH  (mitochondria)
   Genes: HSD17B10 and HADHA and HADH
   Evidence: PMID 11368003, 9862787

143. MAR01276, EC 2.3.1.16, 1.1.1.211
   3-oxo-5(S),12(R)-dihydroxy-eicosa-8-trans-6,14-cis-trienoyl-CoA + CoA → 3(S),10(R)-OH-octadeca-6-trans-4,12-cis-trienoyl-CoA + acetyl-CoA  (mitochondria)
   Genes: HADHA and HADHB and ACAA2
   Evidence: PMID 9862787, 11368003

144. MAR01278, EC 3.1.2.2
   3(S),10(R)-OH-octadeca-6-trans-4,12-cis-trienoyl-CoA + H2O → 3(S),10(R)-OH-octadeca-6-trans-4,12-cis-trienoate + CoA + H+  (mitochondria)
   Genes: ACOT7 or ACOT2 or BAAT or ACOT4 or ACOT1 or ACOT6
   Evidence: PMID 11673457

145. MAR01271, EC 1.3.3.6
   10,11-dihydro-LTB4-CoA + O2 → 5(S),12(R)-dihydroxy-eicosa-2,8-trans-6,14-cis-tetraenoyl-CoA + H2O2  (peroxisome)
   Genes: ACOX3 or ACOX1
   Evidence: PMID 11368003, 9862787

146. MAR01273, EC 4.2.1.17
   5(S),12(R)-dihydroxy-eicosa-2,8-trans-6,14-cis-tetraenoyl-CoA + H2O → 3(S),5(S),12(R)-trihydroxy-eicosa-8-trans-6,14-cis-trienoyl-CoA  (peroxisome)
   Genes: HADHA and EHHADH and ECI1 and ECI2
   Evidence: PMID 11368003, 9862787

147. MAR01275, EC 1.1.1.35, 1.1.1.211
   3(S),5(S),12(R)-trihydroxy-eicosa-8-trans-6,14-cis-trienoyl-CoA + NAD+ → 3-oxo-5(S),12(R)-dihydroxy-eicosa-8-trans-6,14-cis-trienoyl-CoA + H+ + NADH  (peroxisome)
   Genes: ACAA1 and EHHADH and HSD17B4
   Evidence: PMID 11368003, 9862787

148. MAR01277, EC 2.3.1.16
   3-oxo-5(S),12(R)-dihydroxy-eicosa-8-trans-6,14-cis-trienoyl-CoA + CoA → 3(S),10(R)-OH-octadeca-6-trans-4,12-cis-trienoyl-CoA + acetyl-CoA  (peroxisome)
   Genes: ACAA1 and MYO5B
   Evidence: PMID 9862787, 11368003

149. MAR01279, EC 3.1.2.2
   3(S),10(R)-OH-octadeca-6-trans-4,12-cis-trienoyl-CoA + H2O → 3(S),10(R)-OH-octadeca-6-trans-4,12-cis-trienoate + CoA + H+  (peroxisome)
   Genes: ACOT7 or ACOT2 or BAAT or ACOT4 or ACOT1 or ACOT6
   Evidence: PMID 11673457

150. MAR01280, EC 1.1.1.184
   10,11-dihydro-12-epi-LTB4 + NADP+ → 10,11-dihydro-12-oxo-LTB4 + H+ + NADPH  (cytosol)
   Genes: DHRS4 or CBR1 or CBR3 Closed in the default model.

151. MAR01281, EC 1.1.1.184
   10,11-dihydro-12-epi-LTB4 + NADP+ → 10,11-dihydro-12-oxo-LTB4 + H+ + NADPH  (mitochondria)
   Genes: DHRS4 or CBR1 or CBR3 Closed in the default model.

152. MAR01285
   10,11-dihydro-12-epi-LTB4 → 10,11-dihydro-LTB4  (cytosol)
   Evidence: PMID 9862787, 8244977 Closed in the default model.

153. MAR01287, EC 1.14.13.34
   H+ + leukotriene E4 + NADPH + O2 → 20-hydroxy-LTE4 + H2O + NADP+  (peroxisome)
   Evidence: PMID 12054595

154. MAR01288, EC 1.1.1.1
   20-hydroxy-LTE4 + NAD+ → 20-oxo-LTE4 + H+ + NADH  (peroxisome)
   Genes: ADHFE1 or ADH6 or ADH1A or ADH7 or ADH1B or ADH5 or ADH4 or ADH1C
   Evidence: PMID 12054595

155. MAR01289, EC 1.2.1.3
   20-oxo-LTE4 + H2O + NAD+ → 20-COOH-LTE4 + 2 H+ + NADH  (peroxisome)
   Genes: ALDH3A2 or ALDH2 or ALDH1B1 or ALDH9A1 or ALDH7A1
   Evidence: PMID 12054595

156. MAR01290, EC 6.2.1.3
   20-COOH-LTE4-CoA + AMP + PPi ⇌ 20-COOH-LTE4 + ATP + CoA  (peroxisome)
   Genes: ACSL4 or ACSBG1 or ACSL3 or ACSBG2 or SLC27A2 or ACSL1 or ACSL6 or ACSL5 or MEIKIN
   Evidence: PMID 9784915

157. MAR01291, EC 1.3.3.6
   20-COOH-LTE4-CoA + O2 → (18E)-20-oxo-20-CoA-LTE4 + H2O2  (peroxisome)
   Genes: ACOX3 or ACOX1
   Evidence: PMID 12054595

158. MAR01292, EC 4.2.1.17
   (18E)-20-oxo-20-CoA-LTE4 + H2O → 18(R)-hydroxy-20-oxo-20-CoA-LTE4  (peroxisome)
   Genes: HADHA and EHHADH and ECI1 and ECI2
   Evidence: PMID 12054595

159. MAR01293, EC 1.1.1.35, 1.1.1.211
   18(R)-hydroxy-20-oxo-20-CoA-LTE4 + NAD+ → 20-COOH-18-oxo-LTE4-CoA + H+ + NADH  (peroxisome)
   Genes: ACAA1 and EHHADH and HSD17B4
   Evidence: PMID 12054595, 12054595

160. MAR01294, EC 2.3.1.16
   20-COOH-18-oxo-LTE4-CoA + CoA → acetyl-CoA + omega-COOH-dinor-LTE4-CoA  (peroxisome)
   Genes: ACAA1 and MYO5B
   Evidence: PMID 12054595

161. MAR01295, EC 3.1.2.2
   18-COOH-LTE4 + CoA + H+ ⇌ H2O + omega-COOH-dinor-LTE4-CoA  (peroxisome)
   Genes: ACOT7 or ACOT2 or BAAT or ACOT4 or ACOT1 or ACOT6
   Evidence: PMID 11673457

162. MAR01296, EC 1.3.3.6
   O2 + omega-COOH-dinor-LTE4-CoA → 18-COOH-(16E)-dinor-LTE5-CoA + H2O2  (peroxisome)
   Genes: ACAA1 or ACOX3 or ACOX1 or ACOX2
   Evidence: PMID 12054595

163. MAR01297, EC 1.3.1.34
   18-COOH-(15E)-dinor-LTE4-CoA + NADP+ ⇌ 18-COOH-(16E)-dinor-LTE5-CoA + H+ + NADPH  (peroxisome)
   Genes: DECR1 or DECR2
   Evidence: PMID 12054595

164. MAR01298, EC 5.3.3.8
   16e-18-oxo-18-CoA-dinor-LTE4 ⇌ 18-COOH-(15E)-dinor-LTE4-CoA  (peroxisome)
   Genes: HADHA and EHHADH and ECI1 and ECI2
   Evidence: PMID 12054595

165. MAR01299, EC 4.2.1.17
   16e-18-oxo-18-CoA-dinor-LTE4 + H2O → 16(S)-hydroxy-18-oxo-18-CoA-LTE4  (peroxisome)
   Genes: HADHA and EHHADH and ECI1 and ECI2
   Evidence: PMID 12054595

166. MAR01300, EC 1.1.1.35, 1.1.1.211
   16(S)-hydroxy-18-oxo-18-CoA-LTE4 + NAD+ → 16,18-oxo-18-CoA-dinor-LTE4 + H+ + NADH  (peroxisome)
   Genes: ACAA1 and EHHADH and HSD17B4
   Evidence: PMID 12054595, 12054595

167. MAR01301, EC 2.3.1.16
   16e-18-oxo-18-CoA-dinor-LTE4 + CoA + H2O → acetyl-CoA + 5 H+ + omega-COOH-tetranor-LTE3-CoA  (peroxisome)
   Genes: ACAA1 and MYO5B

168. MAR01303, EC 1.3.3.6
   3 H+ + O2 + omega-COOH-tetranor-LTE3-CoA → (13E)-tetranor-16-oxo-16-CoA-LTE4 + H2O2  (peroxisome)
   Genes: ACOX3 or ACOX1

169. MAR01304, EC 3.1.2.2
   (13E)-tetranor-16-oxo-16-CoA-LTE4 + H2O → (13E)-tetranor-16-carboxy-LTE4 + CoA + H+  (peroxisome)
   Genes: ACOT7 or ACOT2 or BAAT or ACOT4 or ACOT1 or ACOT6
   Evidence: PMID 11673457